A KEGG organism pathway
Organism: Streptomyces sp. TN58 (Prokaryotes > Bacteria > Actinomycetota > Streptomyces)
Genes are placed on KEGG's reference pathway by orthology. The organism may not use every step.

## Reactions
  Chloroacetaldehyde => Chloroacetic acid. Chloroacetaldehyde + NAD+ + H2O <=> Chloroacetic acid + NADH + H+ (R05286, EC 1.2.1.3). Catalysed by aldehyde dehydrogenase (NAD+): BSL84_04130, BSL84_06000, BSL84_07330, BSL84_10360, BSL84_16070, BSL84_20785.
  trans-3-Chloro-2-propene-1-ol => trans-3-Chloroallyl aldehyde. trans-3-Chloro-2-propene-1-ol + NAD+ <=> trans-3-Chloroallyl aldehyde + NADH + H+ (R05233, EC 1.1.1.1). Catalysed by S-(hydroxymethyl)glutathione dehydrogenase / alcohol dehydrogenase: BSL84_07325, BSL84_10215.
  trans-3-Chloroallyl aldehyde => trans-3-Chloroacrylic acid. trans-3-Chloroallyl aldehyde + H2O <=> trans-3-Chloroacrylic acid + 2 H+ (R05237, EC 1.2.1.3). Catalysed by aldehyde dehydrogenase (NAD+): BSL84_04130, BSL84_06000, BSL84_07330, BSL84_10360, BSL84_16070, BSL84_20785.
  cis-3-Chloro-2-propene-1-ol => cis-3-Chloroallyl aldehyde. cis-3-Chloro-2-propene-1-ol + NAD+ <=> cis-3-Chloroallyl aldehyde + NADH + H+ (R05234, EC 1.1.1.1). Catalysed by S-(hydroxymethyl)glutathione dehydrogenase / alcohol dehydrogenase: BSL84_07325, BSL84_10215.
  cis-3-Chloroallyl aldehyde => cis-3-Chloroacrylic acid. cis-3-Chloroallyl aldehyde + H2O <=> cis-3-Chloroacrylic acid + 2 H+ (R05238, EC 1.2.1.3). Catalysed by aldehyde dehydrogenase (NAD+): BSL84_04130, BSL84_06000, BSL84_07330, BSL84_10360, BSL84_16070, BSL84_20785.

Name of this pathway: Chloroalkane and chloroalkene degradation - Streptomyces sp. TN58
KEGG pathway sttn00625
Class: Metabolism > Xenobiotics biodegradation and metabolism
